ModelinRefCondition_fpram_c (bgoli/cbmpy-dev): Cell Envelope Biosynthesis
Organism: an organism or community that the file does not name
70 reactions.
The model file names no subsystems; reactions are grouped by the subsystem or pathway that their identifiers have in BiGG, VMH, KEGG or MetaCyc, so a group may be only a fragment of its pathway.

reaction | equation | compartment | EC | gene rule | PMID
GF6PTA: glutamine-fructose-6-phosphate transaminase | L-Glutamine + D-Fructose 6-phosphate -> L-Glutamate + D-Glucosamine 6-phosphate | cytosol | 2.6.1.16 | - | -
PGAMT: phosphoglucosamine mutase | D-Glucosamine 1-phosphate <-> D-Glucosamine 6-phosphate | cytosol | 5.4.2.10 | - | -
GLUR: glutamate racemase | D-Glutamate <-> L-Glutamate | cytosol | 5.1.1.3 | - | -
3OAR40: 3-oxoacyl-[acyl-carrier-protein] reductase (n-C4_0) | H+ + Nicotinamide adenine dinucleotide phosphate - reduced + Acetoacetyl-ACP <-> (3R)-3-Hydroxyacyl-[acyl-carrier protein] + Nicotinamide adenine dinucleotide phosphate | cytosol | 1.1.1.100 | - | -
3HAD40: 3-hydroxyacyl-[acyl-carrier-protein] dehydratase (n-C4_0) | (3R)-3-Hydroxyacyl-[acyl-carrier protein] -> H2O + But-2-enoyl-[acyl-carrier protein] | cytosol | 4.2.1.58 | - | -
EAR40y: enoyl-[acyl-carrier-protein] reductase (NADPH) (n-C4_0) | H+ + But-2-enoyl-[acyl-carrier protein] + Nicotinamide adenine dinucleotide phosphate - reduced -> Nicotinamide adenine dinucleotide phosphate + Butyryl-ACP (n-C4_0ACP) | cytosol | 2.3.1.86 | - | -
3OAS60: 3-oxoacyl-[acyl-carrier-protein] synthase (n-C6_0) | H+ + Malonyl-[acyl-carrier protein] + Butyryl-ACP (n-C4_0ACP) -> CO2 + 3-Oxohexanoyl-[acyl-carrier protein] + acyl carrier protein | cytosol | 2.3.1.86 | - | -
3OAR60: 3-oxoacyl-[acyl-carrier-protein] reductase (n-C6_0) | H+ + Nicotinamide adenine dinucleotide phosphate - reduced + 3-Oxohexanoyl-[acyl-carrier protein] <-> (R)-3-Hydroxyhexanoyl-[acyl-carrier protein] + Nicotinamide adenine dinucleotide phosphate | cytosol | 1.1.1.100, 2.3.1.-, 2.3.1.85 | - | -
3HAD60: 3-hydroxyacyl-[acyl-carrier-protein] dehydratase (n-C6_0) | (R)-3-Hydroxyhexanoyl-[acyl-carrier protein] -> H2O + trans-Hex-2-enoyl-[acyl-carrier protein] | cytosol | 2.3.1.-, 2.3.1.85, 2.3.1.86 | - | -
EAR60y: enoyl-[acyl-carrier-protein] reductase (NADPH) (n-C6_0) | H+ + trans-Hex-2-enoyl-[acyl-carrier protein] + Nicotinamide adenine dinucleotide phosphate - reduced -> Nicotinamide adenine dinucleotide phosphate + Hexanoyl-ACP (n-C6_0ACP) | cytosol | 2.3.1.86 | - | -
3OAS80: 3-oxoacyl-[acyl-carrier-protein] synthase (n-C8_0) | H+ + Malonyl-[acyl-carrier protein] + Hexanoyl-ACP (n-C6_0ACP) -> CO2 + 3-Oxooctanoyl-[acyl-carrier protein] + acyl carrier protein | cytosol | 2.3.1.86 | - | -
3OAR80: 3-oxoacyl-[acyl-carrier-protein] reductase (n-C8_0) | H+ + Nicotinamide adenine dinucleotide phosphate - reduced + 3-Oxooctanoyl-[acyl-carrier protein] <-> (R)-3-Hydroxyoctanoyl-[acyl-carrier protein] + Nicotinamide adenine dinucleotide phosphate | cytosol | 1.1.1.100, 2.3.1.-, 2.3.1.85 | - | -
3HAD80: 3-hydroxyacyl-[acyl-carrier-protein] dehydratase (n-C8_0) | (R)-3-Hydroxyoctanoyl-[acyl-carrier protein] -> H2O + trans-Oct-2-enoyl-[acyl-carrier protein] | cytosol | 2.3.1.-, 2.3.1.85, 2.3.1.86 | - | -
EAR80y: enoyl-[acyl-carrier-protein] reductase (NADPH) (n-C8_0) | H+ + trans-Oct-2-enoyl-[acyl-carrier protein] + Nicotinamide adenine dinucleotide phosphate - reduced -> Nicotinamide adenine dinucleotide phosphate + Octanoyl-ACP (n-C8_0ACP) | cytosol | 2.3.1.86 | - | -
3OAS100: 3-oxoacyl-[acyl-carrier-protein] synthase (n-C10_0) | H+ + Malonyl-[acyl-carrier protein] + Octanoyl-ACP (n-C8_0ACP) -> CO2 + 3-Oxodecanoyl-[acyl-carrier protein] + acyl carrier protein | cytosol | 2.3.1.86 | - | -
3OAR100: 3-oxoacyl-[acyl-carrier-protein] reductase (n-C10_0) | H+ + 3-Oxodecanoyl-[acyl-carrier protein] + Nicotinamide adenine dinucleotide phosphate - reduced <-> (R)-3-Hydroxydecanoyl-[acyl-carrier protein] + Nicotinamide adenine dinucleotide phosphate | cytosol | 1.1.1.100, 2.3.1.-, 2.3.1.85 | - | -
3HAD100: 3-hydroxyacyl-[acyl-carrier-protein] dehydratase (n-C10_0) | (R)-3-Hydroxydecanoyl-[acyl-carrier protein] -> H2O + trans-Dec-2-enoyl-[acyl-carrier protein] | cytosol | 2.3.1.-, 2.3.1.85, 2.3.1.86 | - | -
EAR100y: enoyl-[acyl-carrier-protein] reductase (NADPH) (n-C10_0) | H+ + trans-Dec-2-enoyl-[acyl-carrier protein] + Nicotinamide adenine dinucleotide phosphate - reduced -> Nicotinamide adenine dinucleotide phosphate + Decanoyl-ACP (n-C10_0ACP) | cytosol | 2.3.1.86 | - | -
3OAS120: 3-oxoacyl-[acyl-carrier-protein] synthase (n-C12_0) | H+ + Malonyl-[acyl-carrier protein] + Decanoyl-ACP (n-C10_0ACP) -> CO2 + 3-Oxododecanoyl-[acyl-carrier protein] + acyl carrier protein | cytosol | 2.3.1.86 | - | -
3OAR120: 3-oxoacyl-[acyl-carrier-protein] reductase (n-C12_0) | H+ + Nicotinamide adenine dinucleotide phosphate - reduced + 3-Oxododecanoyl-[acyl-carrier protein] <-> (R)-3-Hydroxydodecanoyl-[acyl-carrier protein] + Nicotinamide adenine dinucleotide phosphate | cytosol | 1.1.1.100, 2.3.1.-, 2.3.1.85 | - | -
3HAD120: 3-hydroxyacyl-[acyl-carrier-protein] dehydratase (n-C12_0) | (R)-3-Hydroxydodecanoyl-[acyl-carrier protein] -> H2O + trans-Dodec-2-enoyl-[acyl-carrier protein] | cytosol | 2.3.1.-, 2.3.1.85, 2.3.1.86 | - | -
EAR120y: enoyl-[acyl-carrier-protein] reductase (NADPH) (n-C12_0) | H+ + trans-Dodec-2-enoyl-[acyl-carrier protein] + Nicotinamide adenine dinucleotide phosphate - reduced -> Nicotinamide adenine dinucleotide phosphate + Dodecanoyl-ACP (n-C12_0ACP) | cytosol | 2.3.1.86 | - | -
3OAS140: 3-oxoacyl-[acyl-carrier-protein] synthase (n-C14_0) | H+ + Malonyl-[acyl-carrier protein] + Dodecanoyl-ACP (n-C12_0ACP) -> CO2 + 3-Oxotetradecanoyl-[acyl-carrier protein] + acyl carrier protein | cytosol | 2.3.1.86 | - | -
3OAR140: 3-oxoacyl-[acyl-carrier-protein] reductase (n-C14_0) | H+ + Nicotinamide adenine dinucleotide phosphate - reduced + 3-Oxotetradecanoyl-[acyl-carrier protein] -> (R)-3-Hydroxytetradecanoyl-[acyl-carrier protein] + Nicotinamide adenine dinucleotide phosphate | cytosol | 1.1.1.100, 2.3.1.-, 2.3.1.85 | - | -
3HAD140: 3-hydroxyacyl-[acyl-carrier-protein] dehydratase (n-C14_0) | (R)-3-Hydroxytetradecanoyl-[acyl-carrier protein] -> H2O + trans-Tetradec-2-enoyl-[acyl-carrier protein] | cytosol | 2.3.1.-, 2.3.1.85, 2.3.1.86 | - | -
EAR140y: enoyl-[acyl-carrier-protein] reductase (NADPH) (n-C14_0) | H+ + trans-Tetradec-2-enoyl-[acyl-carrier protein] + Nicotinamide adenine dinucleotide phosphate - reduced -> Nicotinamide adenine dinucleotide phosphate + Myristoyl-ACP (n-C14_0ACP) | cytosol | 2.3.1.86 | - | -
3OAS160: 3-oxoacyl-[acyl-carrier-protein] synthase (n-C16_0) | H+ + Malonyl-[acyl-carrier protein] + Myristoyl-ACP (n-C14_0ACP) -> CO2 + 3-Oxohexadecanoyl-[acyl-carrier protein] + acyl carrier protein | cytosol | 2.3.1.86 | - | -
3OAR160: 3-oxoacyl-[acyl-carrier-protein] reductase (n-C16_0) | H+ + Nicotinamide adenine dinucleotide phosphate - reduced + 3-Oxohexadecanoyl-[acyl-carrier protein] <-> R-3-hydroxypalmitoyl-[acyl-carrier protein] + Nicotinamide adenine dinucleotide phosphate | cytosol | 1.1.1.100, 2.3.1.-, 2.3.1.85 | - | -
3HAD160: 3-hydroxyacyl-[acyl-carrier-protein] dehydratase (n-C16_0) | R-3-hydroxypalmitoyl-[acyl-carrier protein] -> H2O + trans-Hexadec-2-enoyl-[acyl-carrier protein] | cytosol | 2.3.1.-, 2.3.1.85, 2.3.1.86 | - | -
EAR160y: enoyl-[acyl-carrier-protein] reductase (NADPH) (n-C16_0) | H+ + trans-Hexadec-2-enoyl-[acyl-carrier protein] + Nicotinamide adenine dinucleotide phosphate - reduced -> Nicotinamide adenine dinucleotide phosphate + Palmitoyl-ACP (n-C16_0ACP) | cytosol | 1.3.1.10 | - | -
3OAS180: 3-oxoacyl-[acyl-carrier-protein] synthase (n-C18_0) | H+ + Malonyl-[acyl-carrier protein] + Palmitoyl-ACP (n-C16_0ACP) -> CO2 + 3-Oxooctadecanoyl-[acyl-carrier protein] + acyl carrier protein | cytosol | 2.3.1.41 | - | -
3OAR180: 3-oxoacyl-[acyl-carrier-protein] reductase (n-C18_0) | H+ + Nicotinamide adenine dinucleotide phosphate - reduced + 3-Oxooctadecanoyl-[acyl-carrier protein] -> (R)-3-Hydroxyoctadecanoyl-[acyl-carrier protein] + Nicotinamide adenine dinucleotide phosphate | cytosol | 1.1.1.100 | - | -
3HAD180: 3-hydroxyacyl-[acyl-carrier-protein] dehydratase (n-C18_0) | (R)-3-Hydroxyoctadecanoyl-[acyl-carrier protein] -> H2O + trans-octadec-2-enoyl-[acyl-carrier protein] | cytosol | 2.3.1.-, 4.2.1.-, 4.2.1.61 | - | -
EAR180y: enoyl-[acyl-carrier-protein] reductase (NADPH) (n-C18_0) | H+ + trans-octadec-2-enoyl-[acyl-carrier protein] + Nicotinamide adenine dinucleotide phosphate - reduced -> Nicotinamide adenine dinucleotide phosphate + Octadecanoyl-ACP (n-C18_0ACP) | cytosol | 1.3.1.10 | - | -
T2DECAI: trans-2-decenoyl-ACP isomerase | trans-Dec-2-enoyl-[acyl-carrier protein] <-> cis-dec-3-enoyl-[acyl-carrier protein] (n-C10_1) | cytosol | - | - | -
3OAS121: 3-oxoacyl-[acyl-carrier-protein] synthase (n-C12_1) | H+ + Malonyl-[acyl-carrier protein] + cis-dec-3-enoyl-[acyl-carrier protein] (n-C10_1) -> CO2 + 3-oxo-cis-dodec-5-enoyl-[acyl-carrier protein] + acyl carrier protein | cytosol | 2.3.1.41 | - | -
3OAR121: 3-oxoacyl-[acyl-carrier-protein] reductase (n-C12_1) | H+ + Nicotinamide adenine dinucleotide phosphate - reduced + 3-oxo-cis-dodec-5-enoyl-[acyl-carrier protein] -> (R)-3-hydroxy-cis-dodec-5-enoyl-[acyl-carrier protein] + Nicotinamide adenine dinucleotide phosphate | cytosol | 1.1.1.100 | - | -
3HAD121: 3-hydroxyacyl-[acyl-carrier-protein] dehydratase (n-C12_1) | (R)-3-hydroxy-cis-dodec-5-enoyl-[acyl-carrier protein] -> H2O + trans-3-cis-5-dodecenoyl-[acyl-carrier protein] | cytosol | 4.2.1.61 | - | -
EAR121y: enoyl-[acyl-carrier-protein] reductase (NADPH) (n-C12_1) | H+ + trans-3-cis-5-dodecenoyl-[acyl-carrier protein] + Nicotinamide adenine dinucleotide phosphate - reduced -> Nicotinamide adenine dinucleotide phosphate + cis-dodec-5-enoyl-[acyl-carrier protein] (n-C12_1) | cytosol | 1.3.1.10 | - | -
3OAS141: 3-oxoacyl-[acyl-carrier-protein] synthase (n-C14_1) | H+ + Malonyl-[acyl-carrier protein] + cis-dodec-5-enoyl-[acyl-carrier protein] (n-C12_1) -> CO2 + 3-oxo-cis-myristol-7-eoyl-[acyl-carrier protein] + acyl carrier protein | cytosol | 2.3.1.41 | - | -
3OAR141: 3-oxoacyl-[acyl-carrier-protein] reductase (n-C14_1) | H+ + Nicotinamide adenine dinucleotide phosphate - reduced + 3-oxo-cis-myristol-7-eoyl-[acyl-carrier protein] -> (R)-3-hydroxy-cis-myristol-7-eoyl-[acyl-carrier protein] + Nicotinamide adenine dinucleotide phosphate | cytosol | 1.1.1.100 | - | -
3HAD141: 3-hydroxyacyl-[acyl-carrier-protein] dehydratase (n-C14_1) | (R)-3-hydroxy-cis-myristol-7-eoyl-[acyl-carrier protein] -> H2O + trans-3-cis-7-myristoleoyl-[acyl-carrier protein] | cytosol | 4.2.1.61 | - | -
EAR141y: enoyl-[acyl-carrier-protein] reductase (NADPH) (n-C14_1) | H+ + trans-3-cis-7-myristoleoyl-[acyl-carrier protein] + Nicotinamide adenine dinucleotide phosphate - reduced -> Nicotinamide adenine dinucleotide phosphate + cis-tetradec-7-enoyl-[acyl-carrier protein] (n-C14_1) | cytosol | 1.3.1.10 | - | -
3OAS161: 3-oxoacyl-[acyl-carrier-protein] synthase (n-C16_1) | H+ + Malonyl-[acyl-carrier protein] + cis-tetradec-7-enoyl-[acyl-carrier protein] (n-C14_1) -> CO2 + 3-oxo-cis-palm-9-eoyl-[acyl-carrier protein] + acyl carrier protein | cytosol | 2.3.1.41 | - | -
3OAR161: 3-oxoacyl-[acyl-carrier-protein] reductase (n-C16_1) | H+ + Nicotinamide adenine dinucleotide phosphate - reduced + 3-oxo-cis-palm-9-eoyl-[acyl-carrier protein] -> (R)-3-hydroxy-cis-palm-9-eoyl-[acyl-carrier protein] + Nicotinamide adenine dinucleotide phosphate | cytosol | 1.1.1.100 | - | -
3HAD161: 3-hydroxyacyl-[acyl-carrier-protein] dehydratase (n-C16_1) | (R)-3-hydroxy-cis-palm-9-eoyl-[acyl-carrier protein] -> H2O + trans-3-cis-9-palmitoleoyl-[acyl-carrier protein] | cytosol | 4.2.1.61 | - | -
EAR161y: enoyl-[acyl-carrier-protein] reductase (NADPH) (n-C16_1) | H+ + trans-3-cis-9-palmitoleoyl-[acyl-carrier protein] + Nicotinamide adenine dinucleotide phosphate - reduced -> Nicotinamide adenine dinucleotide phosphate + cis-hexadec-9-enoyl-[acyl-carrier protein] (n-C16_1) | cytosol | 1.3.1.10 | - | -
3OAS181: 3-oxoacyl-[acyl-carrier-protein] synthase (n-C18_1) | H+ + Malonyl-[acyl-carrier protein] + cis-hexadec-9-enoyl-[acyl-carrier protein] (n-C16_1) -> CO2 + 3-oxo-cis-vacc-11-enoyl-[acyl-carrier protein] + acyl carrier protein | cytosol | 2.3.1.179 | - | -
3OAR181: 3-oxoacyl-[acyl-carrier-protein] reductase (n-C18_1) | H+ + Nicotinamide adenine dinucleotide phosphate - reduced + 3-oxo-cis-vacc-11-enoyl-[acyl-carrier protein] -> (R)-3-hydroxy-cis-vacc-11-enoyl-[acyl-carrier protein] + Nicotinamide adenine dinucleotide phosphate | cytosol | 1.1.1.100 | - | -
3HAD181: 3-hydroxyacyl-[acyl-carrier-protein] dehydratase (n-C18_1) | (R)-3-hydroxy-cis-vacc-11-enoyl-[acyl-carrier protein] -> H2O + trans-3-cis-11-vacceoyl-[acyl-carrier protein] | cytosol | 4.2.1.61 | - | -
EAR181y: enoyl-[acyl-carrier-protein] reductase (NADPH) (n-C18_1) | H+ + trans-3-cis-11-vacceoyl-[acyl-carrier protein] + Nicotinamide adenine dinucleotide phosphate - reduced -> Nicotinamide adenine dinucleotide phosphate + cis-octadec-11-enoyl-[acyl-carrier protein] (n-C18_1) | cytosol | 1.3.1.10 | - | -
ALAALAr: D-alanine-D-alanine ligase (reversible) | ATP + 2 D-Alanine <-> ADP + H+ + Phosphate + D-Alanyl-D-alanine | cytosol | 6.3.2.4 | - | -
UGMDDS: UDP-N-acetylmuramoyl-L-alanyl-D-glutamyl-meso-2,6-diaminopimeloyl-D-alanyl-D-alanine synthetase | ATP + D-Alanyl-D-alanine + UDP-N-acetylmuramoyl-L-alanyl-D-gamma-glutamyl-meso-2,6-diaminopimelate -> ADP + H+ + Phosphate + UDP-N-acetylmuramoyl-L-alanyl-D-glutamyl-meso-2,6-diaminopimeloyl-D-alanyl-D-alanine | cytosol | 6.3.2.10 | - | -
PAPPT3: phospho-N-acetylmuramoyl-pentapeptide-transferase (meso-2,6-diaminopimelate) | Undecaprenyl phosphate + UDP-N-acetylmuramoyl-L-alanyl-D-glutamyl-meso-2,6-diaminopimeloyl-D-alanyl-D-alanine -> UMP + Undecaprenyl-diphospho-N-acetylmuramoyl-L-alanyl-D-glutamyl-meso-2,6-diaminopimeloyl-D-alanyl-D-alanine | cytosol | 2.7.8.13 | - | -
UAGPT3: UDP-N-acetylglucosamine-N-acetylmuramyl-(pentapeptide)pyrophosphoryl-undecaprenol N-acetylglucosamine transferase | Undecaprenyl-diphospho-N-acetylmuramoyl-L-alanyl-D-glutamyl-meso-2,6-diaminopimeloyl-D-alanyl-D-alanine + UDP-N-acetyl-D-glucosamine -> H+ + UDP + Undecaprenyl-diphospho-N-acetylmuramoyl-(N-acetylglucosamine)-L-ala-D-glu-meso-2,6-diaminopimeloyl-D-ala-D-ala | cytosol | 2.4.1.227 | - | -
MAN1PT2: mannose-1-phosphate guanylyltransferase(GDP) | H+ + GDP + D-Mannose 1-phosphate -> Phosphate + GDP-D-mannose | cytosol | 2.7.7.22 | - | -
GMAND: GDP-D-mannose dehydratase | GDP-D-mannose -> H2O + GDP-4-dehydro-6-deoxy-D-mannose | cytosol | 4.2.1.47 | - | -
UDCPDP: undecaprenyl-diphosphatase | H2O + Undecaprenyl diphosphate -> H+ + Phosphate + Undecaprenyl phosphate | cytosol | - | - | -
G1PTT: glucose-1-phosphate thymidylyltransferase | H+ + dTTP + D-Glucose 1-phosphate -> Diphosphate + dTDPglucose | cytosol | 2.7.7.24 | - | -
TDPGDH: dTDPglucose 4,6-dehydratase | dTDPglucose -> H2O + dTDP-4-dehydro-6-deoxy-D-glucose | cytosol | 4.2.1.46 | - | -
TDPDRE: dTDP-4-dehydrorhamnose 3,5-epimerase | dTDP-4-dehydro-6-deoxy-D-glucose -> dTDP-4-dehydro-6-deoxy-L-mannose | cytosol | 5.1.3.13 | - | -
TDPDRR: dTDP-4-dehydrorhamnose reductase | H+ + Nicotinamide adenine dinucleotide phosphate - reduced + dTDP-4-dehydro-6-deoxy-L-mannose -> Nicotinamide adenine dinucleotide phosphate + dTDP-L-rhamnose | cytosol | 1.1.1.133 | - | -
MI1PP: myo-inositol 1-phosphatase | H2O + 1D-myo-Inositol 1-phosphate -> Phosphate + myo-Inositol | cytosol | 3.1.3.25 | - | -
G1PACT: glucosamine-1-phosphate N-acetyltransferase | Acetyl-CoA + D-Glucosamine 1-phosphate -> H+ + Coenzyme A + N-Acetyl-D-glucosamine 1-phosphate | cytosol | 2.3.1.157, 2.3.1.4 | - | -
UAGDP: UDP-N-acetylglucosamine diphosphorylase | H+ + UTP + N-Acetyl-D-glucosamine 1-phosphate -> Diphosphate + UDP-N-acetyl-D-glucosamine | cytosol | 2.7.7.23 | - | -
UAGCVT: UDP-N-acetylglucosamine 1-carboxyvinyltransferase | Phosphoenolpyruvate + UDP-N-acetyl-D-glucosamine -> Phosphate + UDP-N-acetyl-3-O-(1-carboxyvinyl)-D-glucosamine | cytosol | 2.5.1.7 | - | -
UAPGR: UDP-N-acetylenolpyruvoylglucosamine reductase | H+ + Nicotinamide adenine dinucleotide phosphate - reduced + UDP-N-acetyl-3-O-(1-carboxyvinyl)-D-glucosamine -> Nicotinamide adenine dinucleotide phosphate + UDP-N-acetylmuramate | cytosol | 1.3.1.98 | - | -
UAMAS: UDP-N-acetylmuramoyl-L-alanine synthetase | ATP + L-Alanine + UDP-N-acetylmuramate -> ADP + H+ + Phosphate + UDP-N-acetylmuramoyl-L-alanine | cytosol | 6.3.2.8 | - | -
UAMAGS: UDP-N-acetylmuramoyl-L-alanyl-D-glutamate synthetase | ATP + D-Glutamate + UDP-N-acetylmuramoyl-L-alanine -> ADP + H+ + Phosphate + UDP-N-acetylmuramoyl-L-alanyl-D-glutamate | cytosol | 6.3.2.9 | - | -
UAAGDS: UDP-N-acetylmuramoyl-L-alanyl-D-glutamyl-meso-2,6-diaminopimelate synthetase | ATP + meso-2,6-Diaminoheptanedioate + UDP-N-acetylmuramoyl-L-alanyl-D-glutamate -> ADP + H+ + Phosphate + UDP-N-acetylmuramoyl-L-alanyl-D-gamma-glutamyl-meso-2,6-diaminopimelate | cytosol | 6.3.2.13 | - | -